1496.5909.PATRIC.KEGGprot.bhi (csbl/cdifficile_diet_interactions): Chlorocyclohexane and chlorobenzene degradation
Organism: an organism or community that the file does not name
7 reactions and 4 genes.
The model file names no subsystems; reactions are grouped by the subsystem or pathway that their identifiers have in BiGG, VMH, KEGG or MetaCyc, so a group may be only a fragment of its pathway.
Identifiers like cdc:CD196_1657 are KEGG genes, often of other species, which seem to stand in for this genome's matching genes.

1. Chloroacetic acid halidohydrolase, EC 3.8.1.2, 3.8.1.3
   Chloroacetic acid + H2O <=> Cl- + Glycolate + H+  (cytosol)
   Genes: cdc:CD196_1657

2. rxn03691, EC 5.5.1.1
   3-Chloro-cis,cis-muconate + H+ <=> Protoanemonin + CO2 + Cl-  (cytosol)
   Genes: pdx:Psed_0821

3. Protoanemonin lactonohydrolase, EC 3.1.1.45
   Protoanemonin + H2O <=> cis-Acetylacrylate + H+  (cytosol)
   Genes: pla:Plav_2252 or mgy:MGMSRv2__3679

4. 4-carboxymethylenebut-2-en-4-olide lactonohydrolase, EC 3.1.1.45
   trans-4-Carboxymethylenebut-2-en-4-olide + H2O <=> Maleylacetate + H+  (cytosol)
   Genes: pla:Plav_2252 or mgy:MGMSRv2__3679

5. 4-Carboxymethylenebut-2-en-4-olide lactonohydrolase, EC 3.1.1.45
   4-Carboxymethylenebut-2-en-4-olide + H2O <=> H+ + Maleylacetate  (cytosol)
   Genes: pla:Plav_2252 or mgy:MGMSRv2__3679

6. 4-carboxymethylenebut-2-en-4-olide lactonohydrolase, EC 3.1.1.45
   2,5-Dichloro-carboxymethylenebut-2-en-4-olide + H2O => 2,5-Dichloro-4-oxohex-2-enedioate + H+  (cytosol)
   Genes: pla:Plav_2252 or mgy:MGMSRv2__3679

7. 2,3,5-trichlorodienelactone lactonohydrolase, EC 3.1.1.45
   2,3,5-Trichlorodienelactone + H2O => 2,3,5-Trichloromaleylacetate + H+  (cytosol)
   Genes: pla:Plav_2252 or mgy:MGMSRv2__3679